Fatty acid synthesis in an organism or community that the file does not name
Subsystem of Halomonas_RASTV3 (EnuhBlaise/Halomonas-elongata-Genome-Scale-Model), a genome-scale metabolic model of an organism or community that the file does not name. It holds 15 reactions and 4 genes.
The model file names no subsystems; reactions are grouped by the subsystem or pathway that their identifiers have in BiGG, VMH, KEGG or MetaCyc, so a group may be only a fragment of its pathway.

- Acetoacetyl-ACP + 11 H+ + 3 Malonyl-[acyl-carrier protein] + 8 NADPH => 3 Acyl carrier protein + 3 CO2 + Decanoyl-ACP (n-C10:0ACP) + 4 H2O + 8 NADP+ in the cytosol. Fatty acid biosynthesis (n-C10:0), encoded by (fig_6666666_879901_peg_1324 and fig_6666666_879901_peg_2519) or (fig_6666666_879901_peg_2519 and fig_6666666_879901_peg_3264).
- Decanoyl-ACP (n-C10:0ACP) + 3 H+ + Malonyl-[acyl-carrier protein] + 2 NADPH => Acyl carrier protein + CO2 + Dodecanoyl-ACP (n-C12:0ACP) + H2O + 2 NADP+ in the cytosol. Fatty acid biosynthesis (n-C12:0), encoded by (fig_6666666_879901_peg_1324 and fig_6666666_879901_peg_2519) or (fig_6666666_879901_peg_2519 and fig_6666666_879901_peg_3264).
- Dodecanoyl-ACP (n-C12:0ACP) + 3 H+ + Malonyl-[acyl-carrier protein] + 2 NADPH => Acyl carrier protein + CO2 + H2O + Myristoyl-ACP (n-C14:0ACP) + 2 NADP+ in the cytosol. Fatty acid biosynthesis (n-C14:0), encoded by (fig_6666666_879901_peg_1324 and fig_6666666_879901_peg_2519) or (fig_6666666_879901_peg_2519 and fig_6666666_879901_peg_3264).
- 3 H+ + Malonyl-[acyl-carrier protein] + Myristoyl-ACP (n-C14:0ACP) + 2 NADPH => Acyl carrier protein + CO2 + H2O + 2 NADP+ + Palmitoyl-ACP (n-C16:0ACP) in the cytosol. Fatty acid biosynthesis (n-C16:0), encoded by (fig_6666666_879901_peg_1324 and fig_6666666_879901_peg_2519) or (fig_6666666_879901_peg_2519 and fig_6666666_879901_peg_3264).
- 3 H+ + Malonyl-[acyl-carrier protein] + 2 NADPH + Palmitoyl-ACP (n-C16:0ACP) => Acyl carrier protein + CO2 + H2O + 2 NADP+ + Octadecanoyl-ACP (n-C18:0ACP) in the cytosol. Fatty acid biosynthesis (n-C18:0), encoded by (fig_6666666_879901_peg_1324 and fig_6666666_879901_peg_2519) or (fig_6666666_879901_peg_2519 and fig_6666666_879901_peg_3264).
- 3 H+ + Malonyl-[acyl-carrier protein] + 2 NADPH + Octadecanoyl-ACP (n-C18:0ACP) => Acyl carrier protein + CO2 + H2O + 2 NADP+ + Eicosanoyl-ACP (n-C20:0) in the cytosol. Fatty acid biosynthesis (n-C20:0), encoded by (fig_6666666_879901_peg_1324 and fig_6666666_879901_peg_2519) or (fig_6666666_879901_peg_2519 and fig_6666666_879901_peg_3264).
- 2 H+ + Malonyl-[acyl-carrier protein] + NADPH + Palmitoyl-ACP (n-C16:0ACP) => Acyl carrier protein + CO2 + H2O + NADP+ + Cis-octadec-11-enoyl-[acyl-carrier protein] (n-C18:1) in the cytosol. Fatty acid biosynthesis (n-C18:1), encoded by (fig_6666666_879901_peg_1324 and fig_6666666_879901_peg_2519) or (fig_6666666_879901_peg_2519 and fig_6666666_879901_peg_3264).
- 2 H+ + Malonyl-[acyl-carrier protein] + NADPH + Palmitoyl-ACP (n-C16:0ACP) => (R)-3-Hydroxyoctadecanoyl-[acyl-carrier protein] + Acyl carrier protein + CO2 + NADP+ in the cytosol. KAS HP2, encoded by fig_6666666_879901_peg_1324 or (fig_6666666_879901_peg_1324 and fig_6666666_879901_peg_2519) or (fig_6666666_879901_peg_2519 and fig_6666666_879901_peg_3264).
- 2 H+ + Malonyl-[acyl-carrier protein] + Myristoyl-ACP (n-C14:0ACP) + NADPH => Acyl carrier protein + CO2 + H2O + Cis-hexadec-9-enoyl-[acyl-carrier protein] (n-C16:1) + NADP+ in the cytosol. Fatty acid biosynthesis (n-C16:1), encoded by (fig_6666666_879901_peg_1324 and fig_6666666_879901_peg_2519) or (fig_6666666_879901_peg_2519 and fig_6666666_879901_peg_3264).
- 2 H+ + Malonyl-[acyl-carrier protein] + Myristoyl-ACP (n-C14:0ACP) + NADPH => R-3-hydroxypalmitoyl-[acyl-carrier protein] + Acyl carrier protein + CO2 + NADP+ in the cytosol. KAS HP, encoded by (fig_6666666_879901_peg_1324 and fig_6666666_879901_peg_2519) or (fig_6666666_879901_peg_2519 and fig_6666666_879901_peg_3264).
- Dodecanoyl-ACP (n-C12:0ACP) + 2 H+ + Malonyl-[acyl-carrier protein] + NADPH => Acyl carrier protein + CO2 + H2O + NADP+ + Cis-tetradec-7-enoyl-[acyl-carrier protein] (n-C14:1) in the cytosol. Fatty acid biosynthesis (n-C14:1), encoded by (fig_6666666_879901_peg_1324 and fig_6666666_879901_peg_2519) or (fig_6666666_879901_peg_2519 and fig_6666666_879901_peg_3264).
- Acetoacetyl-ACP + 23 H+ + 7 Malonyl-[acyl-carrier protein] + 16 NADPH => 7 Acyl carrier protein + 7 CO2 + 8 H2O + 16 NADP+ + Octadecanoyl-ACP (n-C18:0ACP) in the cytosol. C180SN, encoded by fig_6666666_879901_peg_1324.
- Acetyl-CoA + 23 H+ + 8 Malonyl-CoA + 16 NADPH => 8 CO2 + 9 CoA + 7 H2O + 16 NADP+ + Octadecanoate (n-C18:0) in the cytosol. B-ketoacyl synthetase (octadecanoate) (EC 2.3.1.41), encoded by fig_6666666_879901_peg_897 or (fig_6666666_879901_peg_3264 and fig_6666666_879901_peg_897).
- Acetyl-CoA + 22 H+ + 8 Malonyl-CoA + 15 NADPH => 8 CO2 + 9 CoA + 7 H2O + 15 NADP+ + Octadecenoate (n-C18:1) in the cytosol. B-ketoacyl synthetase (n-C18:1), encoded by fig_6666666_879901_peg_897 or (fig_6666666_879901_peg_3264 and fig_6666666_879901_peg_897).
- Acetyl-CoA + 19 H+ + 7 Malonyl-CoA + 13 NADPH => 7 CO2 + 8 CoA + 6 H2O + Hexadecenoate (n-C16:1) + 13 NADP+ in the cytosol. B-ketoacyl synthetase (n-C16:1), encoded by fig_6666666_879901_peg_897 or (fig_6666666_879901_peg_3264 and fig_6666666_879901_peg_897).